Amino acids and related molecules in an organism or community that the file does not name
Subsystem of BiGG (Jingyi-Cai/OptME), a genome-scale metabolic model of an organism or community that the file does not name. It holds 81 reactions.
The model file names no subsystems; reactions are grouped by the subsystem or pathway that their identifiers have in BiGG, VMH, KEGG or MetaCyc, so a group may be only a fragment of its pathway.

1. Phosphoserine phosphatase  D serine, EC 3.1.3.3
   H2O + D-O-Phosphoserine => Phosphate + D-Serine  (cytosol)

2. Acetylornithine deacetylase, EC 3.5.1.14, 3.5.1.16
   N2-Acetyl-L-ornithine + H2O => Acetate + L Ornithine  (cytosol)

3. Ornithine transaminase, EC 2.6.1.13
   2-Oxoglutarate + L Ornithine => L-Glutamate 5-semialdehyde + L-Glutamate  (cytosol)

4. Acetyl L L diaminopimelate aminotransferase
   N Acetyl L 2 amino 6 oxopimelate + L-Glutamate => N6 Acetyl LL 2 6 diaminopimelate + 2-Oxoglutarate  (cytosol)

5. N6 acetyl LL 2 6 diaminoheptanedioate amidohydrolase
   N6 Acetyl LL 2 6 diaminopimelate + H2O => LL-2,6-Diaminoheptanedioate + Acetate  (cytosol)

6. Histidinol phosphate transaminase, EC 2.6.1.9
   L-Glutamate + 3-(Imidazol-4-yl)-2-oxopropyl phosphate <=> 2-Oxoglutarate + H+ + L-Histidinol phosphate  (cytosol)

7. Ornithine transacetylase, EC 2.3.1.35
   N2-Acetyl-L-ornithine + L-Glutamate <=> N-Acetyl-L-glutamate + L Ornithine  (cytosol)

8. Ornithine carbamoyltransferase, EC 2.1.3.3
   Carbamoyl phosphate + L Ornithine <=> L-Citrulline + H+ + Phosphate  (cytosol)

9. ATPL arginine N phosphotransferase, EC 2.7.3.3
   L-Arginine + ATP <=> ADP + L Arginine phosphate + H+  (cytosol)

10. Arginase, EC 3.5.3.1
   L-Arginine + H2O => L Ornithine + Urea  (cytosol)

11. 3 hydroxyisobutyryl CoA hydrolase, EC 3.1.2.4
   H2O + S 3 Hydroxyisobutyryl CoA => 3-Hydroxy-2-methylpropanoate + Coenzyme A + 2 H+  (cytosol)

12. 3 hydroxyisobutyrate dehydrogenase
   3-Hydroxy-2-methylpropanoate + Nicotinamide adenine dinucleotide => 2-Methyl-3-oxopropanoate + H+ + Nicotinamide adenine dinucleotide - reduced  (cytosol)

13. Imidazole glycerol 3 phosphate synthase, EC 2.4.2.-, 4.1.3.-, 4.3.2.
   L-Glutamine + 5-[(5-phospho-1-deoxyribulos-1-ylamino)methylideneamino]-1-(5-phosphoribosyl)imidazole-4-carboxamide => 5-Amino-1-(5-Phospho-D-ribosyl)imidazole-4-carboxamide + D-erythro-1-(Imidazol-4-yl)glycerol 3-phosphate + L-Glutamate + 2 H+  (cytosol)

14. Imidazoleglycerol phosphate dehydratase, EC 4.2.1.19
   D-erythro-1-(Imidazol-4-yl)glycerol 3-phosphate + H+ => H2O + 3-(Imidazol-4-yl)-2-oxopropyl phosphate  (cytosol)

15. Imidazolonepropionase, EC 3.5.2, 3.5.2.7
   4-Imidazolone-5-propanoate + H2O => N-Formimidoyl-L-glutamate  (cytosol)

16. Formimidoylglutamase, EC 3.5.3.8
   N-Formimidoyl-L-glutamate + H2O => Formamide + L-Glutamate  (cytosol)

17. L amino acid ligase  L glycine L glycine
   ATP + 2 Glycine => ADP + Glycylglycine + H+ + Phosphate  (cytosol)

18. L amino acid ligase  Thr Thr
   ATP + 2 L-Threonine => ADP + H+ + Phosphate + Thr Thr  (cytosol)

19. L amino acid ligase  Ala Val
   L-Alanine + ATP + L-Valine => ADP + Ala Val + H+ + Phosphate  (cytosol)

20. L amino acid ligase  Ala Leu
   L-Alanine + ATP + L-Leucine => ADP + Ala Leu + H+ + Phosphate  (cytosol)

21. L amino acid ligase  gly phe
   ATP + Glycine + L-Phenylalanine => ADP + Gly Phe + H+ + Phosphate  (cytosol)

22. L amino acid ligase  L serylglycine
   ATP + Glycine + L-Serine => L Serylglycine + ADP + H+ + Phosphate  (cytosol)

23. L amino acid ligase  Ser Tyr
   ATP + L-Serine + L-Tyrosine => ADP + H+ + Phosphate + Ser Tyr  (cytosol)

24. L amino acid ligase  ala trp
   L-Alanine + ATP + L-Tryptophan => ADP + Ala Trp + H+ + Phosphate  (cytosol)

25. L amino acid ligase  ser trp
   ATP + L-Serine + L-Tryptophan => ADP + H+ + Phosphate + Ser Trp  (cytosol)

26. L amino acid ligase  gly gln
   ATP + L-Glutamine + Glycine => ADP + Gly Gln + H+ + Phosphate  (cytosol)

27. L amino acid ligase  ala gln, EC 6.3.2.28
   L-Alanine + ATP + L-Glutamine => ADP + Ala Gln + H+ + Phosphate  (cytosol)

28. L amino acid ligase  ser gln
   ATP + L-Glutamine + L-Serine => ADP + H+ + Phosphate + Ser Gln  (cytosol)

29. L amino acid ligase  thr gln
   ATP + L-Glutamine + L-Threonine => ADP + H+ + Phosphate + Thr Gln  (cytosol)

30. L amino acid ligase  ala asn
   L-Alanine + L-Asparagine + ATP => ADP + Ala Asn + H+ + Phosphate  (cytosol)

31. L amino acid ligase  thr gly
   ATP + Glycine + L-Threonine => Thr Gly + ADP + H+ + Phosphate  (cytosol)

32. L amino acid ligase  ser his
   ATP + L-Histidine + L-Serine => ADP + H+ + Phosphate + Ser His  (cytosol)

33. L amino acid ligase  Ala Ala
   2 L-Alanine + ATP => ADP + Ala Ala + H+ + Phosphate  (cytosol)

34. L amino acid ligase  Ser Ala
   L-Alanine + ATP + L-Serine => ADP + H+ + Phosphate + Ser Ala  (cytosol)

35. L amino acid ligase  Ser Ser
   ATP + 2 L-Serine => ADP + H+ + Phosphate + Ser Ser  (cytosol)

36. Phosphoribosyl AMP cyclohydrolase, EC 3.5.4.19
   H2O + H+ + 1-(5-Phosphoribosyl)-AMP => 1-(5-Phosphoribosyl)-5-[(5-phosphoribosylamino)methylideneamino]imidazole-4-carboxamide  (cytosol)

37. 5 deoxyribos 5 ylhomocysteinase, EC 4.4.1.21
   H2O + S-Ribosyl-L-homocysteine => L-Homocysteine + D-Ribose  (cytosol)

38. Sulfinoalanine decarboxylase, EC 4.1.1.15, 4.1.1.29
   L-Cysteate => CO2 + Taurine  (cytosol)

39. Cysteine synthase  Selenide
   O-Acetyl-L-serine + Thiosulfate => Acetate + S-Sulfo-L-cysteine  (cytosol)

40. Tetrahydrodipicolinate acetyltransferase, EC 2.3.1.-, 2.3.1.89
   Acetyl-CoA + H2O + 2,3,4,5-Tetrahydrodipicolinate <=> N Acetyl L 2 amino 6 oxopimelate + Coenzyme A  (cytosol)

41. D alanyl aminopeptidase, EC 3.4.13.22
   D-Alanyl-D-alanine + H2O => 2 D-Alanine  (extracellular space)

42. Dihydroxy acid dehydratase  2 3 dihydroxy 3 methylpentanoate
   (R)-2,3-Dihydroxy-3-methylpentanoate => R 2 Oxo 3 methylpentanoate + H2O  (cytosol)

43. 2 3 diketo 5 methylthiopentyl 1 phosphate enolase, EC 3.1.3.77, 5.3.2.5
   2,3-diketo-5-methylthio-1-phosphopentane <=> 2 hydroxy 3 keto 5 methylthiopentenyl 1 phosphate + H+  (cytosol)

44. 2 hydroxy 3 keto 5 methylthiopentenyl 1 phosphate phophatase
   2 hydroxy 3 keto 5 methylthiopentenyl 1 phosphate + H2O => 1 2 dihydroxy 3 keto 5 methylthiopentene + H+ + Phosphate  (cytosol)

45. 1 2 dihydroxy 3 keto 5 methylthiopentene dioxygenase  3 methylthiopropionate
   1 2 dihydroxy 3 keto 5 methylthiopentene + O2 => 3 Methylthiopropionate C4H7O2S + Carbon monoxide + Formate  (cytosol)

46. Formylmethionine deformylase, EC 3.5.1.31
   N Formyl L methionine + H2O => Formate + L-Methionine  (cytosol)

47. L amino acid ligase  Gly Met
   ATP + Glycine + L-Methionine => ADP + Gly Met + H+ + Phosphate  (cytosol)

48. L amino acid ligase  Thr Met
   ATP + L-Methionine + L-Threonine => ADP + H+ + Phosphate + Thr Met  (cytosol)

49. L amino acid ligase  met met
   ATP + 2 L-Methionine => ADP + H+ + Met Met + Phosphate  (cytosol)

50. L amino acid ligase  met his
   ATP + L-Histidine + L-Methionine => ADP + H+ + Met His + Phosphate  (cytosol)

51. L methionine R oxide  H2O2
   Hydrogen peroxide + L-Methionine => H2O + L methionine R oxide  (cytosol)

52. L methionine R oxide reductase  trdrd
   L methionine R oxide + Reduced thioredoxin => H2O + L-Methionine + Oxidized thioredoxin  (cytosol)

53. L amino acid ligase  Ala Met
   L-Alanine + ATP + L-Methionine => ADP + Ala Met + H+ + Phosphate  (cytosol)

54. L amino acid ligase  Ser Met
   ATP + L-Methionine + L-Serine => ADP + H+ + Phosphate + Ser Met  (cytosol)

55. L amino acid ligase  met phe
   ATP + L-Methionine + L-Phenylalanine => ADP + H+ + Met Phe + Phosphate  (cytosol)

56. L amino acid ligase  Met Tyr
   ATP + L-Methionine + L-Tyrosine => ADP + H+ + Met Tyr + Phosphate  (cytosol)

57. L methionine S oxide reductase  H2O2
   Hydrogen peroxide + L-Methionine => H2O + L Methionine S oxide  (cytosol)

58. L methionine S oxide reductase  trdrd, EC 1.8.4.13, 1.8.4.14
   L Methionine S oxide + Reduced thioredoxin => H2O + L-Methionine + Oxidized thioredoxin  (cytosol)

59. Gamma glutamyltransferase, EC 3.4.19, 3.4.19.13
   Reduced glutathione + H2O => Cys Gly + L-Glutamate  (extracellular space)

60. 3 hydroxy 1 pyrroline 5 carboxylate dehydrogenase, EC 1.5.1.12
   L 1 Pyrroline 3 hydroxy 5 carboxylate + 2 H2O + Nicotinamide adenine dinucleotide => 4-Hydroxy-L-glutamate + H+ + Nicotinamide adenine dinucleotide - reduced  (cytosol)

61. Isoleucine dehydrogenase, EC 1.4.1.20, 1.4.1.9
   H2O + L-Isoleucine + Nicotinamide adenine dinucleotide => R 2 Oxo 3 methylpentanoate + H+ + Nicotinamide adenine dinucleotide - reduced + Ammonium  (cytosol)

62. L amino acid ligase  Ser Val
   ATP + L-Serine + L-Valine => ADP + H+ + Phosphate + Ser Val  (cytosol)

63. L amino acid ligase  Gly Leu
   ATP + Glycine + L-Leucine => ADP + Gly Leu + H+ + Phosphate  (cytosol)

64. L amino acid ligase  ser leu
   ATP + L-Leucine + L-Serine => ADP + H+ + Phosphate + Ser Leu  (cytosol)

65. L amino acid ligase  Thr Leu
   ATP + L-Leucine + L-Threonine => ADP + H+ + Phosphate + Thr Leu  (cytosol)

66. L amino acid ligase  Ala Ile
   L-Alanine + ATP + L-Isoleucine => ADP + Ala Ile + H+ + Phosphate  (cytosol)

67. L amino acid ligase  Ser Ile
   ATP + L-Isoleucine + L-Serine => ADP + H+ + Phosphate + Ser Ile  (cytosol)

68. L amino acid ligase  L alanylglycine
   L-Alanine + ATP + Glycine => L alanylglycine + ADP + H+ + Phosphate  (cytosol)

69. L amino acid ligase  Ala phe
   L-Alanine + ATP + L-Phenylalanine => ADP + Ala Phe + H+ + Phosphate  (cytosol)

70. L amino acid  ser phe
   ATP + L-Phenylalanine + L-Serine => ADP + H+ + Phosphate + Ser Phe  (cytosol)

71. L amino acid ligase  Thr Phe
   ATP + L-Phenylalanine + L-Threonine => ADP + H+ + Phosphate + Thr Phe  (cytosol)

72. L amino acid ligase  gly tyr
   ATP + Glycine + L-Tyrosine => ADP + Gly Try + H+ + Phosphate  (cytosol)

73. L amino acid  Ala Tyr
   L-Alanine + ATP + L-Tyrosine => ADP + Ala Tyr + H+ + Phosphate  (cytosol)

74. L amino acid ligase  ala his
   L-Alanine + ATP + L-Histidine => ADP + Ala His + H+ + Phosphate  (cytosol)

75. L amino acid ligase  Ala Ser
   L-Alanine + ATP + L-Serine => ADP + Ala Ser + H+ + Phosphate  (cytosol)

76. L amino acid ligase  Gly Cys
   ATP + L-Cysteine + Glycine => ADP + Gly Cys + H+ + Phosphate  (cytosol)

77. Methylmalonate semialdehyde dehydrogenase  acylating
   Coenzyme A + S Methylmalonate semialdehyde + Nicotinamide adenine dinucleotide => CO2 + Nicotinamide adenine dinucleotide - reduced + Propanoyl-CoA  (cytosol)

78. O succinylhomoserine lyase  methanethiol, EC 4.2.99.9
   Methanethiol + O-Succinyl-L-homoserine => H+ + L-Methionine + Succinate  (cytosol)

79. Spermidine acetyltransferase  spermine
   2 Acetyl-CoA + Spermine => 2 Coenzyme A + N1 N12 Diacetylspermine + 2 H+  (cytosol)

80. Tryptophanase  L cysteine, EC 4.4.1.1, 4.4.1.28, 4.4.1.8
   L-Cysteine + H2O => Hydrogen sulfide + H+ + Ammonium + Pyruvate  (cytosol)

81. 2 keto 4 methylthiobutyrate transamination
   2-keto-4-methylthiobutyrate + L-Aspartate => L-Methionine + Oxaloacetate  (cytosol)